Path2Models BMID000000142539: Methane metabolism
Organism: Wolbachia endosymbiont of Onchocerca ochengi
10 reactions and 11 genes.
The model assigns no subsystems; reactions are grouped by the KEGG pathway of their KEGG reaction, so a group may be only a fragment of its pathway. Arrows are two-way because the pipeline did not curate directions.

reaction | equation | compartment | EC | gene rule | PMID
MNXR2184_i: D-fructose-1,6-bisphosphate D-glyceraldehyde-3-phosphate-lyase (glycerone-phosphate-forming) | D-fructofuranose 1,6-bisphosphate(4-) <=> D-glyceraldehyde 3-phosphate + glycerone phosphate | intracellular | 4.1.2.13 | wOo_05050 | -
MNXR1898_i: 2-phospho-D-glycerate hydro-lyase (phosphoenolpyruvate-forming) | H2O + phosphoenolpyruvate <=> 2-phospho-D-glycerate | intracellular | 4.2.1.11 | wOo_04230 | -
MNXR4195_i: 2-Phospho-D-glycerate 2,3-phosphomutase | 3-phospho-D-glycerate <=> 2-phospho-D-glycerate | intracellular | 5.4.2.1, 5.4.2.4 | wOo_04120 | -
MNXR39683_i: D-Fructose-1,6-bisphosphate 1-phosphohydrolase | H2O + D-fructofuranose 1,6-bisphosphate(4-) <=> beta-D-fructofuranose 6-phosphate(2-) + phosphate | intracellular | 3.1.3.11 | wOo_09770 | -
MNXR39694_i: ATP:D-fructose-6-phosphate 1-phosphotransferase | H(+) + D-fructofuranose 1,6-bisphosphate(4-) + ADP <=> ATP + beta-D-fructofuranose 6-phosphate(2-) | intracellular | 2.7.1.11 | wOo_09770 | -
MNXR3464_i: (S)-malate:NAD+ oxidoreductase | H(+) + NADH(2-) + oxaloacetate <=> NAD(+) + (S)-malate | intracellular | 1.1.1.299, 1.1.1.37, 1.1.1.38 | wOo_07720 | -
MNXR56605_i: pyruvate:ferredoxin 2-oxidoreductase (CoA-acetylating) | H(+) + CO(2) + reduced ferredoxin + acetyl-CoA(4-) <=> CoA + oxidized ferredoxin + pyruvate | intracellular | 1.2.7.-, 1.2.7.1 | wOo_00040 or wOo_02910 or wOo_05880 or wOo_08670 or wOo_09510 | -
MNXR2619_i: 5,10-Methylenetetrahydrofolate:glycine hydroxymethyltransferase | (6R)-5,10-methylenetetrahydrofolate + H2O + glycine <=> L-serine + (6S)-5,6,7,8-tetrahydrofolate | intracellular | 2.1.2.1 | wOo_04430 | -
MNXR18595_i: 5,10-methylenetetrahydromethanopterin:glycine hydroxymethyltransferase | H2O + glycine + 5,10-methylenetetrahydromethanopterin(3-) <=> L-serine + 5,6,7,8-tetrahydromethanopterin(3-) | intracellular | 2.1.2.-, 2.1.2.1 | wOo_04430 | -
MNXR5465_i: L-Serine:glyoxylate aminotransferase | L-serine + glyoxylate <=> glycine + 3-hydroxypyruvate | intracellular | 2.6.1.45 | wOo_04430 | -